Automatically generated from KEGG database (eljungqvist/eciGEL): Biosynthesis of type II polyketide backbone
Organism: an organism or community that the file does not name
5 reactions and 1 gene.

1. rxn07125, EC 2.3.1.-
   Acetyl-CoA + 7 Malonyl-CoA + Acyl-carrier protein <=> 7 CoA + 7 CO2 + 3,5,7,9,11,13,15-Heptaoxo-hexadecanoyl-[acp]  (cytosol)
   Genes: IB49_14345
   Note: Included by getKEGGModelForOrganism (using HMMs)

2. rxn07127, EC 2.3.1.-
   7 Malonyl-CoA + Butanoyl-CoA + Acyl-carrier protein => 7 CoA + 7 CO2 + 3,5,7,9,11,13,15-Heptaoxo-octadecanoyl-[acp]  (cytosol)
   Genes: IB49_14345
   Note: Included by getKEGGModelForOrganism (using HMMs)

3. rxn07133, EC 2.3.1.235, 2.3.1.-
   10 Malonyl-CoA + Acyl-carrier protein <=> 10 CoA + 10 CO2 + 3,5,7,9,11,13,15,17,19-Nonaoxo-eicosanoyl-[acp]  (cytosol)
   Genes: IB49_14345
   Note: Included by getKEGGModelForOrganism (using HMMs)

4. rxn07134, EC 2.3.1.-
   9 Malonyl-CoA + Propanoyl-CoA + Acyl-carrier protein <=> 9 CoA + 9 CO2 + 3,5,7,9,11,13,15,17,19-Nonaoxo-henicosanoyl-[acp]  (cytosol)
   Genes: IB49_14345
   Note: Included by getKEGGModelForOrganism (using HMMs)

5. rxn07135, EC 2.3.1.-
   9 Malonyl-CoA + Butanoyl-CoA + Acyl-carrier protein => 9 CoA + 9 CO2 + 3,5,7,9,11,13,15,17,19-Nonaoxo-docosanoyl-[acp]  (cytosol)
   Genes: IB49_14345
   Note: Included by getKEGGModelForOrganism (using HMMs)